Methionine and cysteine metabolism in Enterococcus faecium TX0133A
Subsystem of AGORA2 Enterococcus faecium TX0133A, a genome-scale metabolic model of Enterococcus faecium TX0133A, version 2.01. It holds 20 reactions and 36 genes.

1. Methyltransferase (5MTHCYST), EC 2.1.1.-
   5 Methyltetrahydropteroyltri L glutamate + S-Adenosyl-L-homocysteine + H+ <=> S-Adenosyl-L-methionine + Tetrahydropteroyltri L glutamate  (cytosol)
   Genes: E6A31_RS03090 [WP_002287014.1]

2. S-adenosyl-L-methionine:S-adenosyl-L-methionine 3-amino-3-carboxypropyltransferase (AMTH3A3CPT)
   3 S-Adenosyl-L-methionine <=> 3 5-Methylthioadenosine + 4 H+ + Nicotianamine  (cytosol)
   Genes: HMPREF9523_RS07955 or E6A31_RS02035 [WP_002289436.1]

3. Adenosylhomocysteinase (AHC), EC 3.3.1.1
   S-Adenosyl-L-homocysteine + H2O <=> Adenosine + L-homocysteine  (cytosol)
   Genes: WP_002301349.1 or HMPREF9523_RS00575 or E6A31_RS06975 [WP_002296667.1] or WP_002298881.1 or WP_002300333.1 or HMPREF9523_RS10595

4. Cystathionine Beta-Synthase (CYSTS), EC 4.2.1.22
   L-homocysteine + L-serine => L-cystathionine + H2O  (cytosol)
   Genes: 749521.3.1626_5.peg or 749521.3.80_8.peg

5. Cystathionine G-Lyase (CYSTGL), EC 4.4.1.1
   L-cystathionine + H2O => 2-Oxobutanoate + L-cysteine + Ammonium  (cytosol)
   Genes: HMPREF9523_RS00370

6. O-succinylhomoserine lyase (elimination), reversible (SHSL4r), EC 4.2.99.9
   H2O + O-Succinyl-L-homoserine <=> 2-Oxobutanoate + H+ + Ammonium + Succinate  (cytosol)
   Genes: WP_002301236.1

7. O-succinylhomoserine lyase reversible (SHSL1r), EC 4.2.99.9
   L-cysteine + O-Succinyl-L-homoserine <=> L-cystathionine + H+ + Succinate  (cytosol)
   Genes: WP_002301236.1

8. cystathionine b-lyase (CYSTL), EC 4.4.1.8
   L-cystathionine + H2O => L-homocysteine + Ammonium + Pyruvate  (cytosol)
   Genes: HMPREF9523_RS13470

9. 5 methyltetrahydropteroyltriglutamate homocysteine S methyltransferase (MTHPTGHM), EC 2.1.1.14
   5 Methyltetrahydropteroyltri L glutamate + L-homocysteine => L-methionine + Tetrahydropteroyltri L glutamate  (cytosol)
   Genes: 749521.3.2597_20.peg or 749521.3.382_20.peg

10. Methionine Adenosyltransferase (METAT), EC 2.5.1.6
   ATP + H2O + L-methionine => S-Adenosyl-L-methionine + phosphate + Diphosphate  (cytosol)
   Genes: HMPREF9523_RS13950

11. L-methionine-S-oxide reductase, reversible (METSOXR1r), EC 1.8.4.13, 1.8.4.14
   L-Methionine Sulfoxide + Reduced thioredoxin <=> H2O + L-methionine + Oxidized thioredoxin  (cytosol)
   Genes: HMPREF9523_RS09630 or HMPREF9523_RS05370 or HMPREF9523_RS08410

12. cysteine synthase (Thiosulfate) (CYSS3r), EC 2.5.1.47
   O-Acetyl-L-serine + Reduced thioredoxin + thiosulfate(2-) <=> Acetate + L-cysteine + H+ + Sulfite + Oxidized thioredoxin  (cytosol)
   Genes: E6A31_RS02035 [WP_002289436.1] or HMPREF9523_RS07955

13. Cysteine Desulfhydrase (CYSDS), EC 4.4.1.1
   L-cysteine + H2O => Hydrogen sulfide + Ammonium + Pyruvate  (cytosol)
   Genes: HMPREF9523_RS00370 or HMPREF9523_RS13470

14. cysteine synthase (CYSS), EC 2.5.1.47
   O-Acetyl-L-serine + Hydrogen sulfide => Acetate + L-cysteine + H+  (cytosol)
   Genes: 749521.3.1626_5.peg or 749521.3.80_8.peg

15. 3-sulfolactate bisulfite-lyase (SLBSL)
   3-Sulfolactate <=> H+ + Pyruvate + Sulfite  (cytosol)
   Genes: gloA [WP_002295115.1] or E6A31_RS07350 [WP_002296407.1] or WP_002289210.1 or HMPREF9523_RS02755

16. S-adenosylhomocysteine nucleosidase reversible (AHCYSNS_r), EC 3.2.2.9
   S-Adenosyl-L-homocysteine + H2O <=> Adenine + S-Ribosyl-L-homocysteine  (cytosol)
   Genes: HMPREF9523_RS03795 and HMPREF9523_RS03795

17. S-ribosylhomocysteine cleavage enzyme (RHCCE), EC 4.4.1.21
   S-Ribosyl-L-homocysteine => 4,5-dihydroxy-2,3-pentanedione + L-homocysteine  (cytosol)
   Genes: E6A31_RS02020 [WP_002289439.1] or HMPREF9523_RS00365

18. 3-Mercaptolactate:NAD+ Oxidoreductase (MCLOR), EC 1.1.1.27
   3-Mercaptolactate + NAD+ <=> H+ + 3-mercaptopyruvate + NADH  (cytosol)
   Genes: E6A31_RS06465 [WP_002289717.1] or HMPREF9523_RS07465 or E6A31_RS12500 [WP_002287399.1] or HMPREF9523_RS01120

19. Serine acetyltransferase (EC 2.3.1.30) (SERATi)
   Acetyl-CoA + L-serine => O-Acetyl-L-serine + CoA  (cytosol)
   Genes: 749521.3.2031_1.peg or 749521.3.2052_2.peg or 749521.3.87_3.peg

20. L-Serine Ammonia-Lyase Ec:4.3.1.17 (r0060)
   L-serine => Ammonium + Pyruvate  (cytosol)
   Genes: HMPREF9523_RS03680 and HMPREF9523_RS03675